Lactobacillus kunkeei strain FF30-6 (Tjmoutinho/Lactobacillus): Streptomycin biosynthesis
Organism: Apilactobacillus kunkeei
3 reactions and 4 genes.
The model file names no subsystems; reactions are grouped by the subsystem or pathway that their identifiers have in BiGG, VMH, KEGG or MetaCyc, so a group may be only a fragment of its pathway.

- H2O + Inositol 3-phosphate → Phosphate + L-Inositol in the cytosol. 1D-myo-Inositol 3-phosphate phosphohydrolase (EC 3.1.3.25), encoded by 148814_._25_._peg_._217.
- ATP + Streptomycin ⇌ ADP + Streptomycin 6-phosphate in the cytosol. ATP:streptomycin 6-phosphotransferase (EC 2.7.1.72), encoded by 148814_._25_._peg_._1461 or 148814_._25_._peg_._961.
- ATP + D-Glucose ⇌ ADP + H+ + D-glucose-6-phosphate in the cytosol. ATP:D-glucose 6-phosphotransferase (EC 2.7.1.1, 2.7.1.2), encoded by 148814_._25_._peg_._2.

Genes: 148814_._25_._peg_._217, 148814_._25_._peg_._1461, 148814_._25_._peg_._961, 148814_._25_._peg_._2